# Nucleotide metabolism - Haemophilus influenzae 723
KEGG pathway hix01232
Organism: Haemophilus influenzae 723 (Prokaryotes > Bacteria > other Gammaproteobacteria > Haemophilus)
Derived from the reference map by orthology, which does not show that the pathway is active here.
Class: Pathway map

Deoxyribonucleotide biosynthesis, ADP/GDP/CDP/UDP => dATP/dGTP/dCTP/dUTP (module M00053, complete in this genome)
(1) ADP => dADP. dADP + Thioredoxin disulfide + H2O <=> Thioredoxin + ADP (R02017, EC 1.17.4.1). Catalysed by ribonucleoside-diphosphate reductase alpha chain: nrdA (NTHI723_00354); ribonucleoside-diphosphate reductase beta chain: nrdB (NTHI723_00355).
(2) dADP <=> dATP. ATP + dADP <=> ADP + dATP (R01137, EC 2.7.4.6). Catalysed by nucleoside-diphosphate kinase: ndk (NTHI723_00740).
(3) New starting compound: GDP => dGDP. dGDP + Thioredoxin disulfide + H2O <=> GDP + Thioredoxin (R02019, EC 1.17.4.1). Catalysed by ribonucleoside-diphosphate reductase alpha chain: nrdA; ribonucleoside-diphosphate reductase beta chain: nrdB.
(4) dGDP <=> dGTP. ATP + dGDP <=> ADP + dGTP (R01857, EC 2.7.4.6). Catalysed by nucleoside-diphosphate kinase: ndk.
(5) New starting compound: CDP => dCDP. dCDP + Thioredoxin disulfide + H2O <=> Thioredoxin + CDP (R02024, EC 1.17.4.1). Catalysed by ribonucleoside-diphosphate reductase alpha chain: nrdA; ribonucleoside-diphosphate reductase beta chain: nrdB.
(6) dCDP <=> dCTP. ATP + dCDP <=> ADP + dCTP (R02326, EC 2.7.4.6). Catalysed by nucleoside-diphosphate kinase: ndk.
(7) New starting compound: UDP <=> dUDP. dUDP + Thioredoxin disulfide + H2O <=> Thioredoxin + UDP (R02018, EC 1.17.4.1). Catalysed by ribonucleoside-diphosphate reductase alpha chain: nrdA; ribonucleoside-diphosphate reductase beta chain: nrdB.
(8) dUDP <=> dUTP. ATP + dUDP <=> ADP + dUTP (R02331, EC 2.7.4.6). Catalysed by nucleoside-diphosphate kinase: ndk.

Pyrimidine deoxyribonucleotide biosynthesis, UDP => dTTP (module M00938, complete in this genome)
(1) UDP <=> dUDP. Reaction R02018 (nrdA, nrdB), as in step 7 of module M00053.
(2) dUDP <=> dUTP. Reaction R02331 (ndk), as in step 8 of module M00053.
(3) dUTP => dUMP. dUTP + H2O <=> dUMP + Diphosphate (R02100, EC 3.6.1.23). Catalysed by dUTP diphosphatase: dut (NTHI723_00658).
(4) dUMP => dTMP. dUMP + 5,10-Methylenetetrahydrofolate <=> Dihydrofolate + dTMP (R02101, EC 2.1.1.45). Catalysed by thymidylate synthase: thyA (NTHI723_00711).
(5) dTMP => dTDP. ATP + dTMP <=> ADP + dTDP (R02094, EC 2.7.4.9). Catalysed by dTMP kinase: tmk (NTHI723_01232).
(6) dTDP <=> dTTP. ATP + dTDP <=> ADP + dTTP (R02093, EC 2.7.4.6). Catalysed by nucleoside-diphosphate kinase: ndk.

Guanine ribonucleotide biosynthesis, IMP => GDP,GTP (module M00050, complete in this genome)
(1) IMP => Xanthosine 5'-phosphate. IMP + NAD+ + H2O <=> Xanthosine 5'-phosphate + NADH + H+ (R01130, EC 1.1.1.205). Catalysed by IMP dehydrogenase: guaB (NTHI723_01476).
(2) Xanthosine 5'-phosphate => GMP. ATP + Xanthosine 5'-phosphate + Ammonia <=> AMP + Diphosphate + GMP (R01230, EC 6.3.5.2). Catalysed by GMP synthase (glutamine-hydrolysing): guaA (NTHI723_01475). Alternatively: ATP + Xanthosine 5'-phosphate + L-Glutamine + H2O <=> AMP + Diphosphate + GMP + L-Glutamate (R01231, EC 6.3.5.2). Catalysed by GMP synthase (glutamine-hydrolysing): guaA.
(3) GMP <=> GDP. ATP + GMP <=> ADP + GDP (R00332, EC 2.7.4.8). Catalysed by guanylate kinase: gmk (NTHI723_01718).
(4) GDP <=> GTP. ATP + GDP <=> ADP + GTP (R00330, EC 2.7.4.6). Catalysed by nucleoside-diphosphate kinase: ndk.

Pyrimidine ribonucleotide biosynthesis, UMP => UDP/UTP,CDP/CTP (module M00052, complete in this genome)
(1) UMP <=> UDP. ATP + UMP <=> ADP + UDP (R00158, EC 2.7.4.22). Catalysed by uridylate kinase: pyrH (NTHI723_00574).
(2) UDP <=> UTP. ATP + UDP <=> ADP + UTP (R00156, EC 2.7.4.6). Catalysed by nucleoside-diphosphate kinase: ndk.
(3) UTP => CTP. ATP + UTP + Ammonia <=> ADP + Orthophosphate + CTP (R00571, EC 6.3.4.2). Catalysed by CTP synthase: pyrG (NTHI723_00563). Alternatively: ATP + UTP + L-Glutamine + H2O <=> ADP + Orthophosphate + CTP + L-Glutamate (R00573, EC 6.3.4.2). Catalysed by CTP synthase: pyrG.
(4) CTP <=> CDP. ATP + CDP <=> ADP + CTP (R00570, EC 2.7.4.6). Catalysed by nucleoside-diphosphate kinase: ndk.

Adenine ribonucleotide biosynthesis, IMP => ADP,ATP (module M00049, complete in this genome)
(1) IMP => N6-(1,2-Dicarboxyethyl)-AMP. GTP + IMP + L-Aspartate <=> GDP + Orthophosphate + N6-(1,2-Dicarboxyethyl)-AMP (R01135, EC 6.3.4.4). Catalysed by adenylosuccinate synthase: purA (NTHI723_00416).
(2) N6-(1,2-Dicarboxyethyl)-AMP => AMP. N6-(1,2-Dicarboxyethyl)-AMP <=> Fumarate + AMP (R01083, EC 4.3.2.2). Catalysed by adenylosuccinate lyase: purB (NTHI723_01067).
(3) AMP <=> ADP. ATP + AMP <=> 2 ADP (R00127, EC 2.7.4.3). Catalysed by adenylate kinase: adk (NTHI723_01337).
(4) ADP <=> ATP. ATP + NDP <=> ADP + Nucleoside triphosphate (R00331, EC 2.7.4.6). Catalysed by nucleoside-diphosphate kinase: ndk.

Adenine ribonucleotide degradation, AMP => Urate (module M00958, partly present)
(1) AMP => IMP. Reaction R00181. No gene is listed for this step.
(2) IMP => Inosine. IMP + H2O <=> Inosine + Orthophosphate (R01126, EC 3.1.3.5). Catalysed by 5'-nucleotidase: NTHI723_00067; 5'/3'-nucleotidase: surE (NTHI723_01002); 5'-nucleotidase / UDP-sugar diphosphatase: NTHI723_01498.
(3) From the substrate of step 1: AMP => Adenosine. AMP + H2O <=> Adenosine + Orthophosphate (R00183, EC 3.1.3.5). Catalysed by 5'-nucleotidase: NTHI723_00067; 5'/3'-nucleotidase: surE; 5'-nucleotidase / UDP-sugar diphosphatase: NTHI723_01498.
(4) Adenosine => Inosine. Adenosine + H2O <=> Inosine + Ammonia (R01560, EC 3.5.4.4). Catalysed by purine-nucleoside/S-methyl-5'-thioadenosine phosphorylase / adenosine deaminase: yfiH (NTHI723_01530).
(5) Inosine <=> Hypoxanthine. Inosine + Orthophosphate <=> Hypoxanthine + alpha-D-Ribose 1-phosphate (R01863, EC 2.4.2.1). Catalysed by purine-nucleoside phosphorylase: deoD (NTHI723_01176); purine-nucleoside/S-methyl-5'-thioadenosine phosphorylase / adenosine deaminase: yfiH.
(6) Hypoxanthine => Xanthine. Reaction R01768 or R01769. No gene is listed for this step.
(7) Xanthine => Urate. Reaction R02103 or R02107. No gene is listed for this step.

Guanine ribonucleotide degradation, GMP => Urate (module M00959, partly present)
(1) GMP => Guanosine. GMP + H2O <=> Guanosine + Orthophosphate (R01227, EC 3.1.3.5). Catalysed by 5'-nucleotidase: NTHI723_00067; 5'/3'-nucleotidase: surE; 5'-nucleotidase / UDP-sugar diphosphatase: NTHI723_01498.
(2) Guanosine <=> Guanine. Guanosine + Orthophosphate <=> Guanine + alpha-D-Ribose 1-phosphate (R02147, EC 2.4.2.1). Catalysed by purine-nucleoside phosphorylase: deoD; purine-nucleoside/S-methyl-5'-thioadenosine phosphorylase / adenosine deaminase: yfiH.
(3) Guanine => Xanthine. Reaction R01676. No gene is listed for this step.
(4) Xanthine => Urate. Reaction R02103 or R02107. No gene is listed for this step.

Further reactions
  Adenine <=> AMP. AMP + Diphosphate <=> Adenine + 5-Phospho-alpha-D-ribose 1-diphosphate (R00190, EC 2.4.2.7). Catalysed by adenine phosphoribosyltransferase: apt (NTHI723_00332).
  Hypoxanthine => IMP. IMP + Diphosphate <=> Hypoxanthine + 5-Phospho-alpha-D-ribose 1-diphosphate (R01132, EC 2.4.2.8). Catalysed by hypoxanthine phosphoribosyltransferase: hpt (NTHI723_00491).
  dGTP => Deoxyguanosine. dGTP + H2O <=> Deoxyguanosine + Triphosphate (R01856, EC 3.1.5.1). Catalysed by dGTPase: dgt (NTHI723_00238).
  dGMP => Deoxyguanosine. dGMP + H2O <=> Deoxyguanosine + Orthophosphate (R01968, EC 3.1.3.5). Catalysed by 5'-nucleotidase: NTHI723_00067; 5'/3'-nucleotidase: surE; 5'-nucleotidase / UDP-sugar diphosphatase: NTHI723_01498.
  Deoxyguanosine <=> Guanine. Deoxyguanosine + Orthophosphate <=> Guanine + 2-Deoxy-D-ribose 1-phosphate (R01969, EC 2.4.2.1). Catalysed by purine-nucleoside phosphorylase: deoD.
  Guanine => GMP. GMP + Diphosphate <=> Guanine + 5-Phospho-alpha-D-ribose 1-diphosphate (R01229, EC 2.4.2.22, 2.4.2.8). Catalysed by hypoxanthine phosphoribosyltransferase: hpt; xanthine phosphoribosyltransferase: gpt_1 (NTHI723_01012), gpt_2 (NTHI723_01028).
  dGMP <=> dGDP. ATP + dGMP <=> ADP + dGDP (R02090, EC 2.7.4.8). Catalysed by guanylate kinase: gmk.
  Uracil => UMP. UMP + Diphosphate <=> Uracil + 5-Phospho-alpha-D-ribose 1-diphosphate (R00966, EC 2.4.2.9). Catalysed by uracil phosphoribosyltransferase: upp (NTHI723_00334); pyrimidine operon attenuation protein / uracil phosphoribosyltransferase: pyrR (NTHI723_01229).
  UMP => Uridine. UMP + H2O <=> Uridine + Orthophosphate (R00963, EC 3.1.3.5). Catalysed by 5'-nucleotidase: NTHI723_00067; 5'/3'-nucleotidase: surE; 5'-nucleotidase / UDP-sugar diphosphatase: NTHI723_01498.
  Uridine => UMP. ATP + Uridine <=> ADP + UMP (R00964, EC 2.7.1.48). Catalysed by uridine kinase: udk (NTHI723_01573).
  Uridine => UMP. GTP + Uridine <=> GDP + UMP (R00968, EC 2.7.1.48). Catalysed by uridine kinase: udk.
  Uridine <=> Uracil. Uridine + Orthophosphate <=> Uracil + alpha-D-Ribose 1-phosphate (R01876, EC 2.4.2.3). Catalysed by uridine phosphorylase: udp (NTHI723_01413).
  CMP => Cytidine. CMP + H2O <=> Cytidine + Orthophosphate (R00511, EC 3.1.3.5). Catalysed by 5'-nucleotidase: NTHI723_00067; 5'/3'-nucleotidase: surE; 5'-nucleotidase / UDP-sugar diphosphatase: NTHI723_01498.
  Cytidine => CMP. ATP + Cytidine <=> ADP + CMP (R00513, EC 2.7.1.48). Catalysed by uridine kinase: udk.
  CMP <=> CDP. ATP + CMP <=> ADP + CDP (R00512, EC 2.7.4.25). Catalysed by CMP/dCMP kinase: cmk (NTHI723_00343).
  Cytidine => CMP. GTP + Cytidine <=> GDP + CMP (R00517, EC 2.7.1.48). Catalysed by uridine kinase: udk.
  Cytidine => Uridine. Cytidine + H2O <=> Uridine + Ammonia (R01878, EC 3.5.4.5). Catalysed by cytidine deaminase: cdd (NTHI723_00230).
  dUMP => dUDP. ATP + dUMP <=> ADP + dUDP (R02098, EC 2.7.4.9). Catalysed by dTMP kinase: tmk.
  dUMP => Deoxyuridine. dUMP + H2O <=> Deoxyuridine + Orthophosphate (R02102, EC 3.1.3.5). Catalysed by 5'-nucleotidase: NTHI723_00067; 5'/3'-nucleotidase: surE; 5'-nucleotidase / UDP-sugar diphosphatase: NTHI723_01498.
  Deoxyuridine => dUMP. ATP + Deoxyuridine <=> ADP + dUMP (R02099, EC 2.7.1.21). Catalysed by thymidine kinase: tdk (NTHI723_01165).
  dCMP => Deoxycytidine. dCMP + H2O <=> Deoxycytidine + Orthophosphate (R01664, EC 3.1.3.5). Catalysed by 5'-nucleotidase: NTHI723_00067; 5'/3'-nucleotidase: surE; 5'-nucleotidase / UDP-sugar diphosphatase: NTHI723_01498.
  dCMP <=> dCDP. ATP + dCMP <=> ADP + dCDP (R01665, EC 2.7.4.25). Catalysed by CMP/dCMP kinase: cmk.
  Deoxycytidine => Deoxyuridine. Deoxycytidine + H2O <=> Deoxyuridine + Ammonia (R02485, EC 3.5.4.5). Catalysed by cytidine deaminase: cdd.
  dCTP => dUTP. dCTP + H2O <=> dUTP + Ammonia (R02325, EC 3.5.4.13). Catalysed by dCTP deaminase: dcd (NTHI723_01572).
  dTMP => Thymidine. dTMP + H2O <=> Thymidine + Orthophosphate (R01569, EC 3.1.3.5). Catalysed by 5'-nucleotidase: NTHI723_00067; 5'/3'-nucleotidase: surE; 5'-nucleotidase / UDP-sugar diphosphatase: NTHI723_01498.
  Thymidine => dTMP. ATP + Thymidine <=> ADP + dTMP (R01567, EC 2.7.1.21). Catalysed by thymidine kinase: tdk.
  dTTP => dTMP. dTTP + H2O <=> dTMP + Diphosphate (R11323, EC 3.6.1.9). Catalysed by nucleoside triphosphate diphosphatase: mazG (NTHI723_01228).
  Adenosine <=> Adenine. Adenosine + Orthophosphate <=> Adenine + alpha-D-Ribose 1-phosphate (R01561, EC 2.4.2.1). Catalysed by purine-nucleoside phosphorylase: deoD; purine-nucleoside/S-methyl-5'-thioadenosine phosphorylase / adenosine deaminase: yfiH.
  Xanthine => Xanthosine 5'-phosphate. Xanthosine 5'-phosphate + Diphosphate <=> Xanthine + 5-Phospho-alpha-D-ribose 1-diphosphate (R02142, EC 2.4.2.22, 2.4.2.8). Catalysed by hypoxanthine phosphoribosyltransferase: hpt; xanthine phosphoribosyltransferase: gpt_1, gpt_2.
  Xanthosine 5'-phosphate => Xanthosine. Xanthosine 5'-phosphate + H2O <=> Xanthosine + Orthophosphate (R02719, EC 3.1.3.5). Catalysed by 5'-nucleotidase: NTHI723_00067; 5'/3'-nucleotidase: surE; 5'-nucleotidase / UDP-sugar diphosphatase: NTHI723_01498.
  Xanthosine <=> Xanthine. Xanthosine + Orthophosphate <=> Xanthine + alpha-D-Ribose 1-phosphate (R02297, EC 2.4.2.1). Catalysed by purine-nucleoside phosphorylase: deoD.
  ATP => AMP. ATP + H2O <=> AMP + Diphosphate (R00087, EC 3.6.1.9). Catalysed by nucleoside triphosphate diphosphatase: mazG.
  ATP => dATP. ATP + Formate <=> dATP + CO2 + H2O (R11634, EC 1.1.98.6). Catalysed by ribonucleoside-triphosphate reductase (formate): nrdD (NTHI723_01640).
  GTP => GMP. GTP + H2O <=> GMP + Diphosphate (R00426, EC 3.6.1.9). Catalysed by nucleoside triphosphate diphosphatase: mazG.
  GTP => dGTP. GTP + Formate <=> dGTP + CO2 + H2O (R11633, EC 1.1.98.6). Catalysed by ribonucleoside-triphosphate reductase (formate): nrdD.
  UTP => UMP. UTP + H2O <=> UMP + Diphosphate (R00662, EC 3.6.1.9). Catalysed by nucleoside triphosphate diphosphatase: mazG.
  UTP => dUTP. UTP + Formate <=> dUTP + CO2 + H2O (R11635, EC 1.1.98.6). Catalysed by ribonucleoside-triphosphate reductase (formate): nrdD.
  CTP => CMP. CTP + H2O <=> CMP + Diphosphate (R00515, EC 3.6.1.9). Catalysed by nucleoside triphosphate diphosphatase: mazG.
  CTP => dCTP. CTP + Formate <=> dCTP + CO2 + H2O (R11636, EC 1.1.98.6). Catalysed by ribonucleoside-triphosphate reductase (formate): nrdD.
  XTP => Xanthosine 5'-phosphate. XTP + H2O <=> Xanthosine 5'-phosphate + Diphosphate (R02720, EC 3.6.1.66). Catalysed by XTP/dITP diphosphohydrolase: NTHI723_01438.
  dIDP <=> dITP. ATP + dIDP <=> ADP + dITP (R03530, EC 2.7.4.6). Catalysed by nucleoside-diphosphate kinase: ndk.
  dITP => 2'-Deoxyinosine 5'-phosphate. dITP + H2O <=> 2'-Deoxyinosine 5'-phosphate + Diphosphate (R03531, EC 3.6.1.66). Catalysed by XTP/dITP diphosphohydrolase: NTHI723_01438.
  2'-Deoxyinosine 5'-phosphate => Deoxyinosine. 2'-Deoxyinosine 5'-phosphate + H2O <=> Deoxyinosine + Orthophosphate (R12958, EC 3.1.3.5). Catalysed by 5'-nucleotidase: NTHI723_00067; 5'/3'-nucleotidase: surE; 5'-nucleotidase / UDP-sugar diphosphatase: NTHI723_01498.
  Deoxyinosine <=> Hypoxanthine. Deoxyinosine + Orthophosphate <=> Hypoxanthine + 2-Deoxy-D-ribose 1-phosphate (R02748, EC 2.4.2.1). Catalysed by purine-nucleoside phosphorylase: deoD.
  IDP <=> ITP. ATP + IDP <=> ADP + ITP (R00722, EC 2.7.4.6). Catalysed by nucleoside-diphosphate kinase: ndk.
  dAMP <=> dADP. ATP + dAMP <=> ADP + dADP (R01547, EC 2.7.4.3). Catalysed by adenylate kinase: adk.
  dAMP => Deoxyadenosine. dAMP + H2O <=> Deoxyadenosine + Orthophosphate (R02088, EC 3.1.3.5). Catalysed by 5'-nucleotidase: NTHI723_00067; 5'/3'-nucleotidase: surE; 5'-nucleotidase / UDP-sugar diphosphatase: NTHI723_01498.
  Deoxyadenosine <=> Adenine. Deoxyadenosine + Orthophosphate <=> Adenine + 2-Deoxy-D-ribose 1-phosphate (R02557, EC 2.4.2.1). Catalysed by purine-nucleoside phosphorylase: deoD.

Modules complete in this genome
  Adenine ribonucleotide biosynthesis, IMP => ADP,ATP (M00049)
  Guanine ribonucleotide biosynthesis, IMP => GDP,GTP (M00050)
  Pyrimidine ribonucleotide biosynthesis, UMP => UDP/UTP,CDP/CTP (M00052)
  Deoxyribonucleotide biosynthesis, ADP/GDP/CDP/UDP => dATP/dGTP/dCTP/dUTP (M00053)
  Pyrimidine deoxyribonucleotide biosynthesis, UDP => dTTP (M00938)
